Pathway: Quorum sensing - Buchnera aphidicola USDA (Myzus persicae)
KEGG pathway bapu02024
Organism: Buchnera aphidicola USDA (Myzus persicae) (Prokaryotes > Bacteria > Enterobacteria > Buchnera)
Projected from a reference pathway through KEGG orthologs, so not all of it need apply to this organism.
Class: Cellular Processes > Cellular community - prokaryotes

Genes:
riba (BUMPUSDA_CDS00325): Riba [K01497; EC 3.5.4.25]
aroh (BUMPUSDA_CDS00471): Aroh [K01626; EC 2.5.1.54]
seca (BUMPUSDA_CDS00393): Seca [K03070; EC 7.4.2.8]
secb (BUMPUSDA_CDS00536): preprotein translocase subunit SecB [K03071]
sece (BUMPUSDA_CDS00545): preprotein translocase subunit SecE [K03073]
secg (BUMPUSDA_CDS00217): preprotein translocase subunit SecG [K03075]
secy (BUMPUSDA_CDS00099): preprotein translocase subunit SecY [K03076]
ffh (BUMPUSDA_CDS00204): Ffh [K03106; EC 3.6.5.4]
ftsy (BUMPUSDA_CDS00561): fused signal recognition particle receptor [K03110]
yajc (BUMPUSDA_CDS00461): preprotein translocase subunit YajC [K03210]
yidc (BUMPUSDA_CDS00570): YidC/Oxa1 family membrane protein insertase [K03217]
